target_model_Cluster30_nrps (kaist-sbml/gem): Alternate Carbon Metabolism
Organism: an organism or community that the file does not name
97 reactions and 175 genes.

1. 5-dehydro-D-gluconate reductase, EC 1.1.1, 1.1.1.69
   5-Dehydro-D-gluconate + NADPH + H+ <-> D-Gluconate + NADP+  (cytoplasm)
   Genes: SAP1_RS18925 or SAP1_RS36100 or SAP1_RS37505 or SAP1_RS10165 or SAP1_RS13080 or SAP1_RS33310 or SAP1_RS34140 or SAP1_RS18390 or SAP1_RS37615

2. gluconokinase, EC 2.7.1.12
   D-Gluconate + ATP -> ADP + 6-Phospho-D-gluconate + H+  (cytoplasm)
   Genes: SAP1_RS34150 or SAP1_RS10180

3. 6-phospho-beta-glucosidase, EC 3.2.1.86
   H2O + Salicin 6-phosphate -> D-Glucose 6-phosphate + 2-(Hydroxymethyl)phenol  (cytoplasm)
   Genes: SAP1_RS09290 or SAP1_RS27835

4. phosphoglucomutase, EC 5.4.2.2, 5.4.2.5, 5.4.2.8
   D-Glucose 1-phosphate <-> D-Glucose 6-phosphate  (cytoplasm)
   Genes: SAP1_RS04495

5. alpha,alpha-trehalose-phosphate synthase (UDP-forming), EC 2.4.1.15
   D-Glucose 6-phosphate + UDPglucose -> UDP + alpha,alpha'-Trehalose 6-phosphate + H+  (cytoplasm)
   Genes: SAP1_RS20390

6. trehalose-phosphatase, EC 3.1.3.12
   alpha,alpha'-Trehalose 6-phosphate + H2O -> Phosphate + Trehalose  (cytoplasm)
   Genes: SAP1_RS20395

7. maltose trehalose isomerase, EC 5.4.99.16
   Trehalose <-> Maltose  (cytoplasm)
   Genes: SAP1_RS38075 or SAP1_RS14635 or SAP1_RS07035 or SAP1_RS30890 or SAP1_RS32535 or SAP1_RS09140

8. Amylomaltase (maltotriose), EC 2.4.1.25
   Maltose + Maltotriose -> D-Glucose + Maltotetraose  (cytoplasm)
   Genes: SAP1_RS27890

9. xylose isomerase, EC 5.3.1.5
   D-Glucose <-> D-Fructose  (cytoplasm)
   Genes: SAP1_RS36990

10. hexokinase (D-fructose:ATP), EC 2.7.1.1, 2.7.1.4
   D-Fructose + ATP -> D-Fructose 6-phosphate + ADP + H+  (cytoplasm)
   Genes: SAP1_RS32435 or SAP1_RS29515

11. mannose-6-phosphate isomerase, EC 5.3.1.8
   D-Mannose 6-phosphate <-> D-Fructose 6-phosphate  (cytoplasm)
   Genes: SAP1_RS26115

12. Amylomaltase (maltotetraose), EC 2.4.1.25
   Maltotetraose + Maltose -> Maltopentaose + D-Glucose  (cytoplasm)
   Genes: SAP1_RS27890

13. Amylomaltase (maltopentaose), EC 2.4.1.25
   Maltopentaose + Maltose -> D-Glucose + Maltohexaose  (cytoplasm)
   Genes: SAP1_RS27890

14. Amylomaltase (maltohexaose), EC 2.4.1.25
   Maltohexaose + Maltose -> D-Glucose + Maltoheptaose  (cytoplasm)
   Genes: SAP1_RS27890

15. Maltodextrin glucosidase (maltoheptaose), EC 3.2.1.20
   H2O + Maltoheptaose -> D-Glucose + Maltohexaose  (cytoplasm)
   Genes: SAP1_RS13445 or SAP1_RS35890 or SAP1_RS38075 or SAP1_RS14635 or SAP1_RS07035 or SAP1_RS30890 or SAP1_RS32535 or SAP1_RS09140

16. Maltodextrin glucosidase (maltohexaose), EC 3.2.1.20
   Maltohexaose + H2O -> D-Glucose + Maltopentaose  (cytoplasm)
   Genes: SAP1_RS13445 or SAP1_RS35890 or SAP1_RS38075 or SAP1_RS14635 or SAP1_RS07035 or SAP1_RS30890 or SAP1_RS32535 or SAP1_RS09140

17. Maltodextrin glucosidase (maltopentaose), EC 3.2.1.20, 3.2.1.74
   Maltopentaose + H2O -> D-Glucose + Maltotetraose  (cytoplasm)
   Genes: SAP1_RS13445 or SAP1_RS35890 or SAP1_RS38075 or SAP1_RS14635 or SAP1_RS07035 or SAP1_RS30890 or SAP1_RS32535 or SAP1_RS09140

18. Maltodextrin glucosidase (maltotetraose)
   Maltotetraose + H2O -> D-Glucose + Maltotriose  (cytoplasm)
   Genes: SAP1_RS13445 or SAP1_RS35890 or SAP1_RS38075 or SAP1_RS14635 or SAP1_RS07035 or SAP1_RS30890 or SAP1_RS32535 or SAP1_RS09140

19. Maltodextrin glucosidase (maltotriose), EC 3.2.1.20
   Maltotriose + H2O -> D-Glucose + Maltose  (cytoplasm)
   Genes: SAP1_RS13445 or SAP1_RS35890 or SAP1_RS38075 or SAP1_RS14635 or SAP1_RS07035 or SAP1_RS30890 or SAP1_RS32535 or SAP1_RS09140

20. alpha-glucosidase, EC 3.2.1.20
   Maltose + H2O -> 2 D-Glucose  (cytoplasm)
   Genes: SAP1_RS13445 or SAP1_RS35890 or SAP1_RS38075 or SAP1_RS14635 or SAP1_RS07035 or SAP1_RS30890 or SAP1_RS32535 or SAP1_RS09140

21. Maltodextrin phosphorylase (maltopentaose), EC 2.4.1.1
   Phosphate + Maltopentaose <-> Maltotetraose + D-Glucose 1-phosphate  (cytoplasm)
   Genes: SAP1_RS14620

22. Maltodextrin phosphorylase (maltohexaose), EC 2.4.1.1
   Phosphate + Maltohexaose <-> D-Glucose 1-phosphate + Maltopentaose  (cytoplasm)
   Genes: SAP1_RS14620

23. Maltodextrin phosphorylase (maltoheptaose), EC 2.4.1.1
   Phosphate + Maltoheptaose <-> D-Glucose 1-phosphate + Maltohexaose  (cytoplasm)
   Genes: SAP1_RS14620

24. UDPglucose--hexose-1-phosphate uridylyltransferase, EC 2.7.7.12
   alpha-D-Galactose 1-phosphate + UDPglucose <-> UDPgalactose + D-Glucose 1-phosphate  (cytoplasm)
   Genes: SAP1_RS18540

25. UDPglucose 4-epimerase, EC 5.1.3.2
   UDPglucose <-> UDPgalactose  (cytoplasm)
   Genes: SAP1_RS18535 or SAP1_RS08830 or SAP1_RS11775 or SAP1_RS26305 or SAP1_RS24520

26. alpha-amylase
   1,4-alpha-D-glucan -> Maltohexaose  (extracellular)
   Genes: SAP1_RS30900

27. Maltodextrin glucosidase (maltohexaose)
   Maltohexaose + H2O -> D-Glucose + Maltopentaose  (extracellular)
   Genes: SCO7019 or SAP1_RS30895

28. Maltodextrin glucosidase (maltopentaose)
   Maltopentaose + H2O -> D-Glucose + Maltotetraose  (extracellular)
   Genes: SCO7019 or SAP1_RS30895

29. Maltodextrin glucosidase (maltotetraose)
   Maltotetraose + H2O -> Maltotriose + D-Glucose  (extracellular)
   Genes: SCO7019 or SAP1_RS30895

30. Maltodextrin glucosidase (maltotriose), EC 3.2.1.20
   H2O + Maltotriose -> D-Glucose + Maltose  (extracellular)
   Genes: SCO7019 or SAP1_RS30895

31. N-acetylmuramate 6-phosphate hydrolase, EC 4.2.1.126
   N-acetylmuramate 6-phosphate + H2O -> N-Acetyl-D-glucosamine 6-phosphate + D-Lactate  (cytoplasm)
   Genes: SAP1_RS20330

32. N-acetylglucosamine-6-phosphate deacetylase, EC 3.5.1.25
   N-Acetyl-D-glucosamine 6-phosphate + H2O -> Acetate + D-Glucosamine 6-phosphate  (cytoplasm)
   Genes: SAP1_RS20415

33. glucosamine-6-phosphate deaminase, EC 3.5.99.6
   D-Glucosamine 6-phosphate + H2O -> Ammonium + D-Fructose 6-phosphate  (cytoplasm)
   Genes: SAP1_RS15725

34. alcohol dehydrogenase (glycerol), EC 1.1.1.21, 1.1.1.72
   D-Glyceraldehyde + H+ + NADH <-> Glycerol + NAD+  (cytoplasm)
   Genes: SAP1_RS17220 or SAP1_RS35810 or SAP1_RS06225 or SAP1_RS27600 or SAP1_RS30345 or SAP1_RS07460 or SAP1_RS07285 or SAP1_RS15540

35. alcohol dehydrogenase (glycerol, NADP), EC 1.1.1.2, 1.1.1.21, 1.1.1.372
   D-Glyceraldehyde + H+ + NADPH <-> NADP+ + Glycerol  (cytoplasm)
   Genes: SAP1_RS17220 or SAP1_RS07285

36. Glycerol dehydrogenase, EC 1.1.1.6
   Glycerol + NAD+ -> Dihydroxyacetone + H+ + NADH  (cytoplasm)
   Genes: SAP1_RS08815

37. dihydroxyacetone kinase, EC 2.7.1.29
   Dihydroxyacetone + ATP -> ADP + Dihydroxyacetone phosphate + H+  (cytoplasm)
   Genes: SAP1_RS06925

38. glycerol-3-phosphate dehydrogenase (NADP), EC 1.1.1.94
   NADP+ + Glycerol 3-phosphate <-> H+ + Dihydroxyacetone phosphate + NADPH  (cytoplasm)
   Genes: SAP1_RS13990

39. Tagatose-bisphosphate aldolase, EC 4.1.2.40
   D-Tagatose 1,6-biphosphate <-> Dihydroxyacetone phosphate + Glyceraldehyde 3-phosphate  (cytoplasm)
   Genes: SCO5848 and SAP1_RS07720

40. glycerol kinase, EC 2.7.1.30
   Glycerol + ATP -> H+ + Glycerol 3-phosphate + ADP  (cytoplasm)
   Genes: SAP1_RS35860 or SAP1_RS37095 or SAP1_RS34330 or SAP1_RS35860 or SAP1_RS37095 or SAP1_RS34330

41. aldehyde dehydrogenase (formaldehyde, NAD), EC 1.2.1.46
   H2O + NAD+ + Formaldehyde -> Formate + NADH + 2 H+  (cytoplasm)
   Genes: SAP1_RS19205 or SAP1_RS06865 or SAP1_RS37240 or SAP1_RS05330 or SAP1_RS33240

42. formate dehydrogenase, EC 1.2.1.2
   NAD+ + Formate -> CO2 + NADH  (cytoplasm)
   Genes: SAP1_RS09705 or SAP1_RS12220 or SAP1_RS32135

43. Formyl-CoA Transferase, EC 2.8.3.16
   Formyl-CoA + Oxalate <-> Oxalyl-CoA + Formate  (cytoplasm)
   Genes: SAP1_RS09635 or SAP1_RS31915

44. Oxalyl-CoA decarboxylase, EC 4.1.1.8
   Oxalyl-CoA + H+ -> CO2 + Formyl-CoA  (cytoplasm)
   Genes: SAP1_RS09630 or SAP1_RS05295 or SAP1_RS10960 or SAP1_RS10705 or SAP1_RS14280

45. aldehyde dehydrogenase (phenylacetaldehyde, NAD)
   Phenylacetaldehyde + H2O + NAD+ -> Phenylacetic acid + 2 H+ + NADH  (cytoplasm)
   Genes: SAP1_RS17825 or SAP1_RS33980 or SAP1_RS06455 or SAP1_RS13545 or SAP1_RS13635 or SAP1_RS27635 or SAP1_RS35785 or SAP1_RS30250 or SAP1_RS04430 or SAP1_RS24095 or SAP1_RS17380 or SAP1_RS08625 or SAP1_RS19705 or SAP1_RS36740 or SAP1_RS13490 or SAP1_RS34645 or SAP1_RS36865 or SAP1_RS25945 or SAP1_RS36965

46. phenylacetate-CoA ligase, EC 6.2.1.30
   CoA + ATP + Phenylacetic acid -> Phenylacetyl-CoA + Diphosphate + AMP  (cytoplasm)
   Genes: SAP1_RS06790

47. ring 1,2-phenylacetyl-CoA epoxidase (NADPH)
   NADPH + Phenylacetyl-CoA + H+ + O2 -> Ring 1,2-epoxyphenylacetyl-CoA + NADP+ + H2O  (cytoplasm)
   Genes: SAP1_RS22590 and SAP1_RS22585 and SAP1_RS22580 and SAP1_RS22575 and SAP1_RS22570

48. ring 1,2-epoxyphenylacetyl-CoA isomerase (oxepin-CoA forming)
   Ring 1,2-epoxyphenylacetyl-CoA <-> 2-oxepin-2(3H)-ylideneacetyl-CoA  (cytoplasm)
   Genes: SAP1_RS16230

49. allantoate amidohydrolase, EC 3.5.3.9
   Allantoate + 2 H+ + 2 H2O -> (-)-Ureidoglycolate + 2 Ammonium + CO2  (cytoplasm)
   Genes: SAP1_RS18125

50. b-glucosidase (cellobiose)
   Cellobiose + H2O -> 2 D-Glucose  (cytoplasm)
   Genes: SAP1_RS14160 or SAP1_RS25780 or SAP1_RS28965 or SAP1_RS27175 or SAP1_RS09530 or SAP1_RS28965 or SAP1_RS27175 or SAP1_RS09530 or SCO6597 or SAP1_RS28965 or SAP1_RS27175 or SAP1_RS09530 or SAP1_RS28965 or SAP1_RS27175 or SAP1_RS09530

51. diacetylchitobiose hydrolase
   N,N'-diacetylchitobiose + H2O -> 2 N-Acetyl-D-glucosamine  (cytoplasm)
   Genes: SAP1_RS15730 or SAP1_RS27435 or SAP1_RS27255 or SAP1_RS26550

52. 2-dehydro-3-deoxygluconokinase, EC 2.7.1.178, 2.7.1.45
   2-Dehydro-3-deoxy-D-gluconate + ATP -> ADP + H+ + 2-Dehydro-3-deoxy-D-gluconate 6-phosphate  (cytoplasm)
   Genes: SAP1_RS17040 or SAP1_RS17040

53. Deoxyribokinase, EC 2.7.1.15
   ATP + Deoxyribose -> 2-Deoxy-D-ribose 5-phosphate + H+ + ADP  (cytoplasm)
   Genes: SAP1_RS27510

54. deoxyribose-phosphate aldolase, EC 4.1.2.4
   2-Deoxy-D-ribose 5-phosphate -> Glyceraldehyde 3-phosphate + Acetaldehyde  (cytoplasm)
   Genes: SAP1_RS17375

55. aldehyde dehydrogenase (acetaldehyde, NAD), EC 1.2.1.3, 1.2.1.5
   H2O + NAD+ + Acetaldehyde -> Acetate + 2 H+ + NADH  (cytoplasm)
   Genes: SAP1_RS17825 or SAP1_RS33980 or SAP1_RS06455 or SAP1_RS13545 or SAP1_RS13635 or SAP1_RS27635 or SAP1_RS35785 or SAP1_RS30250 or SAP1_RS04430 or SAP1_RS24095 or SAP1_RS17380 or SAP1_RS08625 or SAP1_RS19705 or SAP1_RS36740 or SAP1_RS13490 or SAP1_RS34645 or SAP1_RS36865 or SAP1_RS25945 or SAP1_RS36965 or SAP1_RS17825 or SAP1_RS33980 or SAP1_RS13545 or SAP1_RS13635 or SAP1_RS27635 or SAP1_RS35785 or SAP1_RS30250 or SAP1_RS04430 or SAP1_RS24095 or SAP1_RS17380 or SAP1_RS08625 or SAP1_RS19705 or SAP1_RS36740 or SAP1_RS13490 or SAP1_RS34645 or SAP1_RS36865 or SAP1_RS25945 or SAP1_RS36965 or SAP1_RS17825 or SAP1_RS33980 or SAP1_RS13545 or SAP1_RS13635 or SAP1_RS27635 or SAP1_RS35785 or SAP1_RS30250 or SAP1_RS04430 or SAP1_RS24095 or SAP1_RS17380 or SAP1_RS08625 or SAP1_RS19705 or SAP1_RS36740 or SAP1_RS13490 or SAP1_RS34645 or SAP1_RS36865 or SAP1_RS25945 or SAP1_RS36965

56. phosphopentomutase 2 (deoxyribose), EC 5.4.2.7
   2-Deoxy-D-ribose 1-phosphate <-> 2-Deoxy-D-ribose 5-phosphate  (cytoplasm)
   Genes: SAP1_RS04495

57. D(-)-tartrate dehydratase, EC 4.2.1.81
   D-tartrate -> H2O + Oxaloacetate  (cytoplasm)
   Genes: SAP1_RS16725

58. epimelibiose galactohydrolase, EC 3.2.1.22
   Epimelibiose + H2O -> D-Galactose + D-Mannose  (cytoplasm)
   Genes: SCO0274 or SAP1_RS09290

59. galactokinase, EC 2.7.1.6
   D-Galactose + ATP <-> ADP + H+ + alpha-D-Galactose 1-phosphate  (cytoplasm)
   Genes: SAP1_RS18530

60. fructose-1-phosphate kinase, EC 2.7.1.56
   ATP + D-Fructose 1-phosphate -> ADP + H+ + D-Fructose 1,6-bisphosphate  (cytoplasm)
   Genes: SAP1_RS20420 or SAP1_RS19110

61. galactonate dehydratase, EC 4.2.1.140, 4.2.1.6
   D-Galactonate -> H2O + 2-Dehydro-3-deoxy-D-galactonate  (cytoplasm)
   Genes: SAP1_RS29845

62. 1-alpha-D-Galactosyl-myo-inositol galactohydrolase, EC 3.2.1.22
   H2O + 1-alpha-D-Galactosyl-myo-inositol -> D-Galactose + myo-Inositol  (cytoplasm)
   Genes: SCO0274 or SAP1_RS09290

63. a-galactosidase (melibiose), EC 3.2.1.22
   Melibiose + H2O -> D-Glucose + D-Galactose  (cytoplasm)
   Genes: SCO0274 or SAP1_RS09290

64. galactosylglycerol galactohydrolase, EC 3.2.1.22
   Galactosylglycerol + H2O -> D-Galactose + Glycerol  (cytoplasm)
   Genes: SCO0274 or SAP1_RS09290

65. glucarate dehydratase, EC 4.2.1.40
   D-Glucarate -> 5-Dehydro-4-deoxy-D-glucarate + H2O  (cytoplasm)
   Genes: SAP1_RS28880

66. 5-dehydro-4-deoxyglucarate dehydratase
   5-Dehydro-4-deoxy-D-glucarate + H+ -> CO2 + 2,5-Dioxopentanoate + H2O  (cytoplasm)
   Genes: SAP1_RS32800 or SAP1_RS28875

67. D-Glyceraldehyde dehydrogenase, EC 1.2.1.3
   D-Glyceraldehyde + H2O + NAD+ <-> NADH + (R)-Glycerate + 2 H+  (cytoplasm)
   Genes: SAP1_RS17825 or SAP1_RS33980 or SAP1_RS06455 or SAP1_RS13545 or SAP1_RS13635 or SAP1_RS27635 or SAP1_RS35785 or SAP1_RS30250 or SAP1_RS04430 or SAP1_RS24095 or SAP1_RS17380 or SAP1_RS08625 or SAP1_RS19705 or SAP1_RS36740 or SAP1_RS13490 or SAP1_RS34645 or SAP1_RS36865 or SAP1_RS25945 or SAP1_RS36965 or SAP1_RS17825 or SAP1_RS33980 or SAP1_RS13545 or SAP1_RS13635 or SAP1_RS27635 or SAP1_RS35785 or SAP1_RS30250 or SAP1_RS04430 or SAP1_RS24095 or SAP1_RS17380 or SAP1_RS08625 or SAP1_RS19705 or SAP1_RS36740 or SAP1_RS13490 or SAP1_RS34645 or SAP1_RS36865 or SAP1_RS25945 or SAP1_RS36965 or SAP1_RS17825 or SAP1_RS33980 or SAP1_RS13545 or SAP1_RS13635 or SAP1_RS27635 or SAP1_RS35785 or SAP1_RS30250 or SAP1_RS04430 or SAP1_RS24095 or SAP1_RS17380 or SAP1_RS08625 or SAP1_RS19705 or SAP1_RS36740 or SAP1_RS13490 or SAP1_RS34645 or SAP1_RS36865 or SAP1_RS25945 or SAP1_RS36965

68. tartronate semialdehyde reductase, EC 1.1.1, 1.1.1.60
   2-Hydroxy-3-oxopropanoate + NADH + H+ <-> NAD+ + (R)-Glycerate  (cytoplasm)
   Genes: SAP1_RS10690

69. Glycolate oxidase, EC 1.1.3.15
   O2 + Glycolate -> Glyoxylate + Hydrogen peroxide  (cytoplasm)
   Genes: SAP1_RS26650 or SAP1_RS07155 or SAP1_RS20090 or SAP1_RS07420

70. Glycolate oxidase
   Menaquinone 9 + Glycolate -> Menaquinol 9 + Glyoxylate  (cytoplasm)
   Genes: SAP1_RS26650 or SAP1_RS07155 or SAP1_RS20090 or SAP1_RS07420

71. hydroxypyruvate isomerase, EC 5.3.1.22
   Hydroxypyruvate <-> 2-Hydroxy-3-oxopropanoate  (cytoplasm)
   Genes: SAP1_RS10685

72. L-idonate 5-dehydrogenase, EC 1.1.1.264, 1.1.1.366
   5-Dehydro-D-gluconate + NADH + H+ <-> NAD+ + L-Idonate  (cytoplasm)
   Genes: SAP1_RS34135

73. L-idonate 5-dehydrogenase (NADP), EC 1.1.1.264
   NADPH + H+ + 5-Dehydro-D-gluconate -> L-Idonate + NADP+  (cytoplasm)
   Genes: SAP1_RS34135

74. b-galactosidase, EC 3.2.1.108, 3.2.1.23
   Lactose + H2O -> D-Galactose + D-Glucose  (cytoplasm)
   Genes: SAP1_RS38510 or SAP1_RS07120 or SAP1_RS05655 or SAP1_RS07750 or SAP1_RS13460 or SAP1_RS38510 or SAP1_RS11050 or SAP1_RS09320

75. lactaldehyde dehydrogenase, EC 1.2.1.22
   L-Lactaldehyde + H2O + NAD+ -> NADH + L-Lactate + 2 H+  (cytoplasm)
   Genes: SAP1_RS17825 or SAP1_RS33980 or SAP1_RS06455 or SAP1_RS13545 or SAP1_RS13635 or SAP1_RS27635 or SAP1_RS35785 or SAP1_RS30250 or SAP1_RS04430 or SAP1_RS24095 or SAP1_RS17380 or SAP1_RS08625 or SAP1_RS19705 or SAP1_RS36740 or SAP1_RS13490 or SAP1_RS34645 or SAP1_RS36865 or SAP1_RS25945 or SAP1_RS36965

76. Lyxose isomerase, EC 5.3.1.-
   L-Lyxose -> L-Xylulose  (cytoplasm)
   Genes: SAP1_RS38170

77. melibiitol galactohydrolase, EC 3.2.1.22
   H2O + Melibiitol -> D-Galactose + D-Sorbitol  (cytoplasm)
   Genes: SCO0274 or SAP1_RS09290

78. D-sorbitol oxidase
   D-Sorbitol + O2 -> D-Fructose + Hydrogen peroxide  (cytoplasm)
   Genes: SAP1_RS11025

79. Maltodextrin glucosidase (maltoheptaose)
   H2O + Maltoheptaose -> D-Glucose + Maltohexaose  (extracellular)
   Genes: SCO7019 or SAP1_RS30895

80. 3-oxo-5,6-dehydrosuberyl-CoA thiolase, EC 2.3.1.223
   3-oxo-5,6-dehydrosuberyl-CoA + CoA -> Acetyl-CoA + 2,3-dehydroadipyl-CoA  (cytoplasm)
   Genes: (SAP1_RS16230 and SAP1_RS08925 and SAP1_RS09030 and SAP1_RS30200 and SAP1_RS18210 and SAP1_RS11745 and SAP1_RS36190 and SAP1_RS08535 and SAP1_RS14895 and SAP1_RS07410 and SAP1_RS31995) or SAP1_RS08925 or SAP1_RS09030 or SAP1_RS30200 or SAP1_RS18210 or SAP1_RS11745 or SAP1_RS36190 or SAP1_RS08535 or SAP1_RS14895 or SAP1_RS07410 or SAP1_RS31995 or SAP1_RS08925 or SAP1_RS30200 or SAP1_RS18210 or SAP1_RS11745 or SAP1_RS36190 or SAP1_RS08535 or SAP1_RS14895 or SAP1_RS07410 or SAP1_RS31995

81. 2,3-dehydroadipyl-CoA hydratase, EC 4.2.1.17
   2,3-dehydroadipyl-CoA + H2O <-> (3S)-3-Hydroxyadipyl-CoA  (cytoplasm)
   Genes: SAP1_RS08920 or SAP1_RS22615 or SAP1_RS34750 or SAP1_RS11750 or SAP1_RS10095 or SAP1_RS14965

82. 3-hydroxyadipyl-CoA dehydrogenase (NAD+), EC 1.1.1.157, 1.1.1.35
   NAD+ + (3S)-3-Hydroxyadipyl-CoA <-> 3-Oxoadipyl-CoA + H+ + NADH  (cytoplasm)
   Genes: SAP1_RS08920 or SAP1_RS22615 or SAP1_RS34750 or SAP1_RS10790 or SAP1_RS15060 or SAP1_RS10095 or SAP1_RS14965 or SAP1_RS08920 or SAP1_RS22615 or SAP1_RS34750 or SAP1_RS10790 or SAP1_RS15060 or SAP1_RS10095 or SAP1_RS14965

83. 3-oxoadipyl-CoA thiolase, EC 2.3.1.16, 2.3.1.174
   3-Oxoadipyl-CoA + CoA -> Succinyl-CoA + Acetyl-CoA  (cytoplasm)
   Genes: SAP1_RS08925 or SAP1_RS09030 or SAP1_RS30200 or SAP1_RS18210 or SAP1_RS11745 or SAP1_RS36190 or SAP1_RS08535 or SAP1_RS14895 or SAP1_RS07410 or SAP1_RS31995 or SAP1_RS08925 or SAP1_RS30200 or SAP1_RS18210 or SAP1_RS11745 or SAP1_RS36190 or SAP1_RS08535 or SAP1_RS14895 or SAP1_RS07410 or SAP1_RS31995

84. Phosphofructokinase, EC 2.7.1.11, 2.7.1.144, 2.7.1.56
   ATP + D-Tagatose 6-phosphate -> H+ + ADP + D-Tagatose 1,6-biphosphate  (cytoplasm)
   Genes: SAP1_RS14730 or SAP1_RS36685 or SAP1_RS31405 or SAP1_RS14730 or SAP1_RS36685 or SAP1_RS31405

85. phosphomannomutase, EC 5.4.2.8
   D-Mannose 1-phosphate <-> D-Mannose 6-phosphate  (cytoplasm)
   Genes: SAP1_RS26105 or SAP1_RS26050 or SAP1_RS35945 or SAP1_RS05585

86. phosphopentomutase, EC 5.4.2, 5.4.2.2, 5.4.2.7
   alpha-D-Ribose 1-phosphate <-> alpha-D-Ribose 5-phosphate  (cytoplasm)
   Genes: SAP1_RS04495

87. raffinose galactohydrolase, EC 3.2.1, 3.2.1.22
   H2O + Raffinose -> D-Galactose + Sucrose  (cytoplasm)
   Genes: SCO0274 or SAP1_RS09290

88. sucrose hydrolyzing enzyme, EC 2.4.1.10, 2.4.1.4, 2.4.1.9
   Sucrose + H2O -> D-Glucose + D-Fructose  (cytoplasm)
   Genes: SAP1_RS13445 or SAP1_RS35890 or SAP1_RS38075 or SAP1_RS14635 or SAP1_RS07035 or SAP1_RS30890 or SAP1_RS32535 or SAP1_RS09140

89. ribokinase, EC 2.7.1.15
   D-Ribose + ATP -> alpha-D-Ribose 5-phosphate + ADP + H+  (cytoplasm)
   Genes: SAP1_RS27510

90. rhamnulokinase, EC 2.7.1.5
   L-Rhamnulose + ATP -> H+ + L-Rhamnulose 1-phosphate + ADP  (cytoplasm)
   Genes: SAP1_RS38160

91. Taurine dioxygenase, EC 1.14.11.17
   Taurine + 2-Oxoglutarate + O2 -> Succinate + Aminoacetaldehyde + H+ + Sulfite + CO2  (cytoplasm)
   Genes: SAP1_RS06080 or SAP1_RS28015

92. xylose isomerase, EC 5.3.1.5
   D-Xylose <-> D-Xylulose  (cytoplasm)
   Genes: SAP1_RS36990

93. xylulokinase, EC 2.7.1.17
   D-Xylulose + ATP -> ADP + D-Xylulose 5-phosphate + H+  (cytoplasm)
   Genes: SAP1_RS36985

94. xylitol oxidase
   Xylitol + O2 -> D-Xylulose + Hydrogen peroxide  (cytoplasm)
   Genes: SAP1_RS11025

95. acetyl-CoA synthase (propionate), EC 6.2.1.17
   Propionate (n-C3:0) + CoA + ATP -> AMP + Diphosphate + Propanoyl-CoA  (cytoplasm)
   Genes: SAP1_RS20040 or SAP1_RS23835 or SAP1_RS03320 or SAP1_RS11965 or SAP1_RS35895 or SAP1_RS12105

96. Phosphate acetyltransferase, EC 2.3.1.222, 2.3.1.8
   Phosphate + Propanoyl-CoA -> Propanoyl phosphate + CoA  (cytoplasm)
   Genes: SAP1_RS14735

97. Propionate kinase, EC 2.7.2.15
   Propanoyl phosphate + ADP <-> Propionate (n-C3:0) + ATP  (cytoplasm)
   Genes: SAP1_RS14740